One subsystem of KBase model GCF_000021385.1, a genome-scale metabolic model of Nitratidesulfovibrio vulgaris str. 'Miyazaki F': 5 reactions and 5 genes.
The model file names no subsystems; reactions are grouped by the subsystem or pathway that their identifiers have in BiGG, VMH, KEGG or MetaCyc, so a group may be only a fragment of its pathway.

1. Biotin synthase, EC 2.8.1.6
   S-Adenosyl-L-methionine + S + Dethiobiotin → L-Methionine + H+ + BIOT + 5'-Deoxyadenosine  (cytosol)
   Genes: DVMF_RS05105

2. 2C-methyl-D-erythritol 2,4 cyclodiphosphate dehydratase
   NADH + H+ + 2-C-methyl-D-erythritol2-4-cyclodiphosphate → H2O + NAD + 1-Hydroxy-2-methyl-2-butenyl 4-diphosphate  (cytosol)
   Genes: DVMF_RS00630

3. thiazole phosphate synthesis
   ATP + L-Tyrosine + L-Cysteine + 1-deoxy-D-xylulose5-phosphate → H2O + CO2 + PPi + AMP + L-Alanine + 2 H+ + 4-Methyl-5--2-phosphoethyl-thiazole + 4-Hydroxy-benzylalcohol  (cytosol)
   Genes: DVMF_RS04060 and DVMF_RS04070

4. Cobalt-precorrin-2 C(20)-methyltransferase, EC 2.1.1.151
   S-Adenosyl-L-methionine + 2 H+ + Cobalt-precorrin 2 ⇌ S-Adenosyl-homocysteine + Cobalt-precorrin 3  (cytosol)
   Genes: DVMF_RS07630

5. S-adenosylmethione:2-demethylmenaquinone methyltransferase
   S-Adenosyl-L-methionine + 2-Demethylmenaquinone 8 → S-Adenosyl-homocysteine + H+ + Menaquinone 8  (cytosol)

Subsystem: Cofactor and Prosthetic Group Biosynthesis